Alanine, aspartate and glutamate metabolism - Xylella fastidiosa subsp. fastidiosa GB514
KEGG pathway xff00250
Organism: Xylella fastidiosa subsp. fastidiosa GB514 (Prokaryotes > Bacteria > other Gammaproteobacteria > Xylella)
Projected from a reference pathway through KEGG orthologs, so not all of it need apply to this organism.
Class: Metabolism > Amino acid metabolism

[Reactions]
  L-Glutamate <=> Ammonia + 2-Oxoglutarate. L-Glutamate + NADP+ + H2O <=> 2-Oxoglutarate + Ammonia + NADPH + H+ (R00248, EC 1.4.1.13). Catalysed by glutamate synthase (NADPH) large chain: gltB (XFLM_04830); glutamate synthase (NADPH) small chain: gltD (XFLM_04825).
  L-Glutamine + 2-Oxoglutarate => L-Glutamate. 2 L-Glutamate + NADP+ <=> L-Glutamine + 2-Oxoglutarate + NADPH + H+ (R00114, EC 1.4.1.13). Catalysed by glutamate synthase (NADPH) large chain: gltB; glutamate synthase (NADPH) small chain: gltD.
  L-Glutamate => L-Glutamine. ATP + L-Glutamate + Ammonia <=> ADP + Orthophosphate + L-Glutamine (R00253, EC 6.3.1.2). Catalysed by glutamine synthetase: XFLM_10855.
  L-Glutamine => Ammonia + L-Glutamate. L-Glutamine + H2O <=> L-Glutamate + Ammonia (R00256, EC 6.3.5.5). Catalysed by carbamoyl-phosphate synthase large subunit: carB (XFLM_07390); carbamoyl-phosphate synthase small subunit: XFLM_07385.
  L-Glutamine => Carbamoyl phosphate. 2 ATP + L-Glutamine + HCO3- + H2O <=> 2 ADP + Orthophosphate + L-Glutamate + Carbamoyl phosphate (R00575, EC 6.3.5.5). Catalysed by carbamoyl-phosphate synthase large subunit: carB; carbamoyl-phosphate synthase small subunit: XFLM_07385.
  2-Oxoglutaramate => 2-Oxoglutarate. 2-Oxoglutaramate + H2O <=> 2-Oxoglutarate + Ammonia (R00269, EC 3.5.1.3). Catalysed by omega-amidase: XFLM_01565.
  L-Glutamine => D-Glucosamine 6-phosphate. L-Glutamine + D-Fructose 6-phosphate <=> L-Glutamate + D-Glucosamine 6-phosphate (R00768, EC 2.6.1.16). Catalysed by glutamine---fructose-6-phosphate transaminase (isomerizing): XFLM_05820, XFLM_09005.
  L-Glutamine => 5-Phosphoribosylamine. 5-Phosphoribosylamine + Diphosphate + L-Glutamate <=> L-Glutamine + 5-Phospho-alpha-D-ribose 1-diphosphate + H2O (R01072, EC 2.4.2.14). Catalysed by amidophosphoribosyltransferase: XFLM_09940.
  L-Alanine <=> Pyruvate. L-Alanine + 2-Oxoglutarate <=> Pyruvate + L-Glutamate (R00258, EC 2.6.1.2). Catalysed by alanine-synthesizing transaminase: XFLM_01220.
  2-Oxosuccinamate => Oxaloacetate. 2-Oxosuccinamate + H2O <=> Oxaloacetate + Ammonia (R00348, EC 3.5.1.3). Catalysed by omega-amidase: XFLM_01565.
  L-Aspartate => Oxaloacetate. L-Aspartate + H2O + Oxygen <=> Oxaloacetate + Ammonia + Hydrogen peroxide (R00357, EC 1.4.3.16). Catalysed by L-aspartate oxidase: XFLM_10060.
  L-Asparagine => L-Aspartate. L-Asparagine + H2O <=> L-Aspartate + Ammonia (R00485, EC 3.5.1.1). Catalysed by L-asparaginase: XFLM_07335.
  L-Aspartate <=> L-Asparagine. ATP + L-Aspartate + L-Glutamine + H2O <=> AMP + Diphosphate + L-Asparagine + L-Glutamate (R00578, EC 6.3.5.4). Catalysed by asparagine synthase (glutamine-hydrolysing): asnB (XFLM_05715).
  L-Aspartate => N6-(1,2-Dicarboxyethyl)-AMP. GTP + IMP + L-Aspartate <=> GDP + Orthophosphate + N6-(1,2-Dicarboxyethyl)-AMP (R01135, EC 6.3.4.4). Catalysed by adenylosuccinate synthase: XFLM_02405.
  N6-(1,2-Dicarboxyethyl)-AMP => Fumarate. N6-(1,2-Dicarboxyethyl)-AMP <=> Fumarate + AMP (R01083, EC 4.3.2.2). Catalysed by adenylosuccinate lyase: XFLM_09430.
  L-Aspartate => N-Carbamoyl-L-aspartate. Carbamoyl phosphate + L-Aspartate <=> Orthophosphate + N-Carbamoyl-L-aspartate (R01397, EC 2.1.3.2). Catalysed by aspartate carbamoyltransferase catalytic subunit: pyrB (XFLM_00430).
  L-Aspartate => N-(L-Arginino)succinate. ATP + L-Citrulline + L-Aspartate <=> AMP + Diphosphate + N-(L-Arginino)succinate (R01954, EC 6.3.4.5). Catalysed by argininosuccinate synthase: XFLM_06830.
  N-(L-Arginino)succinate => Fumarate. N-(L-Arginino)succinate <=> Fumarate + L-Arginine (R01086, EC 4.3.2.1). Catalysed by argininosuccinate lyase: XFLM_06850.
